Nucleotide interconversion in Streptococcus pneumoniae GA08780
Subsystem of AGORA2 Streptococcus pneumoniae GA08780, a genome-scale metabolic model of Streptococcus pneumoniae GA08780, version 2.01. It holds 54 reactions and 25 genes.

1. Adenylate Kinase (ADK1), EC 2.7.4.3
   AMP + ATP <=> 2 ADP  (cytosol)
   Genes: 760758.3.222_17.peg
   Rhea 12976; KEGG R00127; MetaNetX MNXR95450

2. adenylate kinase (Inorganic triphosphate) (ADK2), EC 2.7.4.3
   AMP + triphosphate(5-) <=> ADP + Diphosphate  (cytosol)
   Genes: SPAR17_RS04540
   MetaNetX MNXR480

3. Adentylate Kinase (GTP) (ADK3), EC 2.7.4.10, 2.7.4.4
   AMP + GTP <=> ADP + GDP  (cytosol)
   Genes: 760758.3.222_17.peg
   MetaNetX MNXR95452

4. Adenylate Cyclase (ADNCYC), EC 4.6.1.1
   ATP => 3,5-cyclic AMP(1-) + Diphosphate  (cytosol)
   Genes: SPAR17_RS08585 or SPAR17_RS08585
   Rhea 15392; KEGG R00089; MetaNetX MNXR95444

5. ADPribose Diphosphatase (ADPRDP), EC 3.6.1.13
   ADPribose + H2O => AMP + 2 H+ + alpha-D-Ribose 5-phosphate  (cytosol)
   Genes: SPAR17_RS08010
   MetaNetX MNXR95480

6. 3, 5-Bisphosphate Nucleotidase (BPNT), EC 3.1.3.7, 3.1.3.97
   H2O + adenosine 3,5-bismonophosphate(4-) => AMP + phosphate  (cytosol)
   Rhea 10043; KEGG R00188; MetaNetX MNXR96321

7. ATPcytidine 5-Phosphotransferase (CYTDK1), EC 2.7.1.213, 2.7.1.48
   ATP + Cytidine => ADP + CMP + H+  (cytosol)
   Genes: SPAR17_RS09025
   Rhea 24677; KEGG R00513; MetaNetX MNXR97041

8. cytidine kinase (GTP) (CYTDK2), EC 2.7.1.213, 2.7.1.48
   Cytidine + GTP => CMP + GDP + H+  (cytosol)
   Genes: SPAR17_RS09025
   Rhea 28165; KEGG R00517; MetaNetX MNXR97042

9. Cytidylate Kinase (CMP) (CYTK1), EC 2.7.4.14, 2.7.4.25
   ATP + CMP <=> ADP + CDP  (cytosol)
   Genes: SPAR17_RS10970
   Rhea 11603; KEGG R00512; MetaNetX MNXR97047

10. adenylate kinase (CTP) (ADK5)
   AMP + CTP <=> ADP + CDP  (cytosol)
   Genes: 760758.3.222_17.peg

11. Nucleoside-Diphosphate Kinase (ATP:CDP) (NDPK3), EC 2.7.4.6
   ATP + CDP <=> ADP + CTP  (cytosol)
   Genes: SPAR17_RS12675
   Rhea 25240; KEGG R00570; MetaNetX MNXR101936

12. ribonucleoside-triphosphate reductase (CTP) (RNTR3), EC 1.17.4.2
   CTP + Reduced thioredoxin => dCTP + H2O + Oxidized thioredoxin  (cytosol)
   Genes: SPAR17_RS04405
   KEGG R02022; MetaNetX MNXR104076

13. adenylate kinase (dCTP) (ADK8)
   AMP + dCTP <=> ADP + dCDP  (cytosol)
   Genes: 760758.3.222_17.peg

14. Cytidylate Kinase (dCMP) (CYTK2), EC 2.7.4.13, 2.7.4.14, 2.7.4.25
   ATP + dCMP <=> ADP + dCDP  (cytosol)
   Genes: SPAR17_RS10970
   Rhea 25097; KEGG R01665; MetaNetX MNXR97053

15. Nucleoside-Diphosphate Kinase (ATP:dCDP) (NDPK7), EC 2.7.4.6
   ATP + dCDP <=> ADP + dCTP  (cytosol)
   Genes: SPAR17_RS12675
   Rhea 27681; KEGG R02326; MetaNetX MNXR101939

16. Ribonucleoside-Diphosphate Reductase (CDP) (RNDR3), EC 1.17.4.1
   CDP + Reduced thioredoxin => dCDP + H2O + Oxidized thioredoxin  (cytosol)
   Genes: SPAR17_RS04220 and SPAR17_RS08900 and SPAR17_RS08895
   KEGG R02024; MetaNetX MNXR104064

17. Deoxyguanylate Kinase (dGMP:ATP) (DGK1), EC 2.7.4.12, 2.7.4.13, 2.7.4.8
   ATP + dGMP <=> ADP + dGDP  (cytosol)
   Genes: SPAR17_RS11565
   Rhea 12700; KEGG R02090; MetaNetX MNXR97320

18. adenylate kinase (dGTP) (ADK9)
   AMP + dGTP <=> ADP + dGDP  (cytosol)
   Genes: 760758.3.222_17.peg

19. Nucleoside-Diphosphate Kinase (ATP:dGDP) (NDPK5), EC 2.7.4.6
   ATP + dGDP <=> ADP + dGTP  (cytosol)
   Genes: SPAR17_RS12675
   Rhea 27693; KEGG R01857; MetaNetX MNXR96118

20. Deoxyuridine Kinase (ATP:Deoxyuridine) (DURIK1), EC 2.7.1.145, 2.7.1.21
   ATP + Deoxyuridine => ADP + dUMP + H+  (cytosol)
   Genes: SPAR17_RS08145
   Rhea 28209; KEGG R02099; MetaNetX MNXR97817

21. Thymidylate Synthase (TMDS), EC 2.1.1.45
   dUMP + 5,10-Methylenetetrahydrofolate => 7,8-Dihydrofolate + dTMP  (cytosol)
   Genes: 760758.3.632_20.peg
   KEGG R02101; MetaNetX MNXR104889

22. DTMP Kinase (DTMPK), EC 2.7.4.12, 2.7.4.13, 2.7.4.9
   ATP + dTMP => ADP + dTDP  (cytosol)
   Genes: SPAR17_RS07725
   Rhea 13520; KEGG R02094; MetaNetX MNXR97804

23. adenylate kinase (dTTP) (ADK10)
   AMP + dTTP <=> ADP + dTDP  (cytosol)
   Genes: 760758.3.222_17.peg

24. Nucleoside-Diphosphate Kinase (ATP:dTDP) (NDPK4), EC 2.7.4.6
   ATP + dTDP <=> ADP + dTTP  (cytosol)
   Genes: SPAR17_RS12675
   Rhea 27685; KEGG R02093; MetaNetX MNXR101937

25. Deoxyuridine Phosphorylase (DURIPP), EC 2.4.2.1, 2.4.2.2, 2.4.2.3, 2.4.2.4
   Deoxyuridine + phosphate <=> 2-Deoxy-D-ribose 1-phosphate + uracil  (cytosol)
   Genes: (SPAR17_RS07210 or SPAR17_RS07195) or SPAR17_RS07240
   Rhea 22827; KEGG R02484; MetaNetX MNXR97818

26. Nucleoside-Diphosphate Kinase (ATP:GDP) (NDPK1), EC 2.7.4.6
   ATP + GDP <=> ADP + GTP  (cytosol)
   Genes: SPAR17_RS12675
   Rhea 27689; KEGG R00330; MetaNetX MNXR96119

27. Nucleoside-Diphosphate Kinase (ATP:UDP) (NDPK2), EC 2.7.4.6
   ATP + UDP <=> ADP + UTP  (cytosol)
   Genes: 760758.3.1911_16.peg
   Rhea 25101; KEGG R00156; MetaNetX MNXR101935

28. CTP Synthase (NH3) (CTPS1), EC 6.3.4.2
   ATP + Ammonium + UTP => ADP + CTP + 2 H+ + phosphate  (cytosol)
   Genes: SPAR17_RS05690
   Rhea 16600; KEGG R00571; MetaNetX MNXR96944

29. UTPcytidine 5-phosphotransferase (CYTDK4), EC 2.7.1.48
   Cytidine + UTP => CMP + H+ + UDP  (cytosol)
   Genes: SPAR17_RS09025
   MetaNetX MNXR73672

30. ribonucleoside-triphosphate reductase (UTP) (RNTR4), EC 1.17.4.2
   Reduced thioredoxin + UTP => dUTP + H2O + Oxidized thioredoxin  (cytosol)
   Genes: SPAR17_RS04405
   KEGG R02023; MetaNetX MNXR104079

31. adenylate kinase (dUTP) (ADK11)
   AMP + dUTP <=> ADP + dUDP  (cytosol)
   Genes: 760758.3.222_17.peg

32. Nucleoside-Diphosphate Kinase (ATP:dUDP) (NDPK6), EC 2.7.4.6
   ATP + dUDP <=> ADP + dUTP  (cytosol)
   Genes: SPAR17_RS12675
   Rhea 28585; KEGG R02331; MetaNetX MNXR101938

33. Uridine triphosphate:AMP phosphotransferase (UTPATPT), EC 2.7.4.10
   AMP + UTP <=> ADP + UDP  (cytosol)
   Genes: 760758.3.222_17.peg
   MetaNetX MNXR73615

34. guanosine-3,5-bis(diphosphate) 3-diphosphatase (PPGPPDP), EC 3.1.7.2
   H2O + Guanosine 3,5-bis(diphosphate) => GDP + Diphosphate  (cytosol)
   Genes: SPAR17_RS10645
   MetaNetX MNXR69771

35. Purine-Nucleoside Phosphorylase (Adenosine) (PUNP1), EC 2.4.2.1
   Adenosine + phosphate <=> Adenine + alpha-D-Ribose 1-phosphate  (cytosol)
   Genes: SPAR17_RS07195 or SPAR17_RS07210
   Rhea 27645; KEGG R01561; MetaNetX MNXR103343

36. Purine-Nucleoside Phosphorylase (Xanthosine) (PUNP7), EC 2.4.2.-, 2.4.2.1
   phosphate + xanthosine <=> alpha-D-Ribose 1-phosphate + Xanthine  (cytosol)
   Genes: SPAR17_RS07210 or SPAR17_RS07195
   Rhea 27641; KEGG R02297; MetaNetX MNXR103349

37. Ribonucleoside-Diphosphate Reductase (ADP) (RNDR1), EC 1.17.4.1
   ADP + Reduced thioredoxin => dADP + H2O + Oxidized thioredoxin  (cytosol)
   Genes: SPAR17_RS08895 and SPAR17_RS08900 and SPAR17_RS04220
   KEGG R02017; MetaNetX MNXR104060

38. adenylate kinase (dATP) (ADK7)
   AMP + dATP <=> ADP + dADP  (cytosol)
   Genes: 760758.3.222_17.peg

39. guanylate kinase (GMPdATP) (GK2), EC 2.7.4.8
   dATP + GMP <=> dADP + GDP  (cytosol)
   Genes: SPAR17_RS11565
   MetaNetX MNXR69139

40. Nucleoside-Diphosphate Kinase (ATP:dADP) (NDPK8), EC 2.7.4.6
   ATP + dADP <=> ADP + dATP  (cytosol)
   Genes: SPAR17_RS12675
   Rhea 27677; KEGG R01137; MetaNetX MNXR101940

41. ATP:AMP Phosphotransferase Ec:2.7.4.11 (r0345)
   ATP + dAMP(2-) <=> ADP + dADP  (cytosol)
   Genes: SPAR17_RS04540
   MetaNetX MNXR68634

42. Ribonucleoside-Diphosphate Reductase (GDP) (RNDR2), EC 1.17.4.1
   GDP + Reduced thioredoxin => dGDP + H2O + Oxidized thioredoxin  (cytosol)
   Genes: SPAR17_RS08895 and SPAR17_RS08900 and SPAR17_RS04220
   KEGG R02019; MetaNetX MNXR104062

43. Ribonucleoside-Diphosphate Reductase (UDP) (RNDR4), EC 1.17.4.1
   Reduced thioredoxin + UDP => dUDP + H2O + Oxidized thioredoxin  (cytosol)
   Genes: SPAR17_RS08900 and SPAR17_RS08895 and SPAR17_RS04220
   KEGG R02018; MetaNetX MNXR104066

44. ribonucleoside-triphosphate reductase (ATP) (RNTR1), EC 1.17.4.2
   ATP + Reduced thioredoxin => dATP + H2O + Oxidized thioredoxin  (cytosol)
   Genes: SPAR17_RS04405
   KEGG R02014; MetaNetX MNXR104070

45. ribonucleoside-triphosphate reductase (GTP) (RNTR2), EC 1.17.4.2
   GTP + Reduced thioredoxin => dGTP + H2O + Oxidized thioredoxin  (cytosol)
   Genes: SPAR17_RS04405
   KEGG R02020; MetaNetX MNXR104073

46. Thymidine Kinase (ATP:Thymidine) (TMDK1), EC 2.7.1.145, 2.7.1.21
   ATP + Thymidine => ADP + dTMP + H+  (cytosol)
   Genes: SPAR17_RS08145
   KEGG R01567; MetaNetX MNXR104885

47. UMP Kinase (UMPK), EC 2.7.4.14, 2.7.4.22, 2.7.4.4
   ATP + UMP <=> ADP + UDP  (cytosol)
   KEGG R00158; MetaNetX MNXR105118

48. Adenylosuccinate Synthase (ADSS), EC 6.3.4.4
   L-aspartate + GTP + IMP => N6-(1,2-Dicarboxyethyl)-AMP + GDP + 2 H+ + phosphate  (cytosol)
   Genes: 760758.3.6.peg
   Rhea 15756; KEGG R01135; MetaNetX MNXR95495

49. ITPcytidine 5-phosphotransferase (CYTDK3), EC 2.7.4.14
   Cytidine + ITP(3-) => CMP + H+ + IDP(3-)  (cytosol)
   Genes: SPAR17_RS10970
   MetaNetX MNXR73711

50. Nucleoside-Diphosphate Kinase (ATP:IDP) (NDPK9), EC 2.7.4.6
   ATP + IDP(3-) <=> ADP + ITP(3-)  (cytosol)
   Genes: SPAR17_RS12675
   Rhea 30350; KEGG R00722; MetaNetX MNXR101941

51. Guanylate Kinase (GMP:ATP) (GK1), EC 2.7.4.8
   ATP + GMP <=> ADP + GDP  (cytosol)
   Genes: SPAR17_RS11565
   Rhea 20783; KEGG R00332; MetaNetX MNXR100144

52. GMP Reductase (GMPR), EC 1.7.1.7
   GMP + 2 H+ + NADPH => IMP + NADP+ + Ammonium  (cytosol)
   Genes: 760758.3.1207.peg
   Rhea 17188; KEGG R01134; MetaNetX MNXR100382

53. IMP Dehydrogenase (IMPD), EC 1.1.1.205
   H2O + IMP + NAD+ => H+ + NADH + Xanthosine 5-phosphate  (cytosol)
   Genes: 760758.3.1375_19.peg
   Rhea 11711; KEGG R01130; MetaNetX MNXR100830

54. GMP Synthase (GMPS2), EC 6.3.5.2
   ATP + L-glutamine + H2O + Xanthosine 5-phosphate => AMP + L-glutamate + GMP + 2 H+ + Diphosphate  (cytosol)
   Genes: 760758.3.2184_17.peg
   Rhea 11683; KEGG R01231; MetaNetX MNXR100384

Genes: 760758.3.222_17.peg, SPAR17_RS04540, SPAR17_RS08585, SPAR17_RS08010, 760758.3.6.peg, SPAR17_RS05690, SPAR17_RS09025, SPAR17_RS10970, SPAR17_RS11565, SPAR17_RS07725, SPAR17_RS08145, SPAR17_RS07210, SPAR17_RS07195, SPAR17_RS07240, 760758.3.1207.peg, 760758.3.2184_17.peg, 760758.3.1375_19.peg, SPAR17_RS12675, 760758.3.1911_16.peg, SPAR17_RS10645, SPAR17_RS08895, SPAR17_RS08900, SPAR17_RS04220, SPAR17_RS04405, 760758.3.632_20.peg